Acinetobacter_baumannii_KBase_DEMETER (hzauzqy/Exogenous-Nutrients): Sulfur metabolism
Organism: Acinetobacter baumannii
9 reactions and 11 genes.

1. Sulfate adenyltransferase, EC 2.7.7.4
   ATP + GTP + H2O + sulfate -> 5-adenylyl sulfate(2-) + GDP + phosphate + Diphosphate  (cytosol)
   Genes: Acinetobacter_baumannii_ATCC_19606.fna_assembly.RAST.CDS.2489 and Acinetobacter_baumannii_ATCC_19606.fna_assembly.RAST.CDS.2490

2. AMP,sulfite:(FAD) oxidoreductase
   AMP + FAD + 2 H+ + Sulfite <-> 5-adenylyl sulfate(2-) + FADH2  (cytosol)
   Genes: Acinetobacter_baumannii_ATCC_19606.fna_assembly.RAST.CDS.1590 and Acinetobacter_baumannii_ATCC_19606.fna_assembly.RAST.CDS.1589

3. O3-Acetyl-L-serine acetate-lyase (adding hydrogen sulfide), EC 2.5.1.47
   O-Acetyl-L-serine + thiosulfate(2-) <-> Acetate + S-sulfocysteine  (cytosol)
   Genes: Acinetobacter_baumannii_ATCC_19606.fna_assembly.RAST.CDS.2894

4. sulfite reductase (NADPH2), EC 1.8.1.2
   3 H2O + Hydrogen sulfide + 3 NADP+ <-> 5 H+ + 3 NADPH + Sulfite  (cytosol)
   Genes: Acinetobacter_baumannii_ATCC_19606.fna_assembly.RAST.CDS.380

5. Thiosulfate Sulfurtransferase
   hydrogen cyanide + thiosulfate(2-) <-> H+ + Sulfite + thiocyanate  (cytosol)
   Genes: Acinetobacter_baumannii_ATCC_19606.fna_assembly.RAST.CDS.3595

6. Taurine dioxygenase, EC 1.14.11.17
   2-Oxoglutarate + O2 + Taurine -> Aminoacetaldehyde + CO2 + H+ + Sulfite + Succinate  (cytosol)
   Genes: Acinetobacter_baumannii_ATCC_19606.fna_assembly.RAST.CDS.1863

7. FMN-dependent monooxygenase taurine
   Reduced FMN + O2 + Taurine -> Aminoacetaldehyde + FMN + H2O + H+ + Sulfite  (cytosol)
   Genes: Acinetobacter_baumannii_ATCC_19606.fna_assembly.RAST.CDS.3452

8. AMP,sulfite:thioredoxin-disulfide oxidoreductase(adenosine-5-phosphosulfate-forming)
   H2O + Phosphoadenosine phosphosulfate + Reduced thioredoxin -> AMP + 2 H+ + phosphate + Sulfite + Oxidized thioredoxin  (cytosol)
   Genes: Acinetobacter_baumannii_ATCC_19606.fna_assembly.RAST.CDS.449

9. Thioredoxin reductase (EC 1.8.1.9)
   H+ + NADPH + Oxidized thioredoxin <-> NADP+ + Reduced thioredoxin  (cytosol)
   Genes: Acinetobacter_baumannii_ATCC_19606.fna_assembly.RAST.CDS.2662

Genes: Acinetobacter_baumannii_ATCC_19606.fna_assembly.RAST.CDS.1590, Acinetobacter_baumannii_ATCC_19606.fna_assembly.RAST.CDS.1589, Acinetobacter_baumannii_ATCC_19606.fna_assembly.RAST.CDS.449, Acinetobacter_baumannii_ATCC_19606.fna_assembly.RAST.CDS.2489, Acinetobacter_baumannii_ATCC_19606.fna_assembly.RAST.CDS.2490, Acinetobacter_baumannii_ATCC_19606.fna_assembly.RAST.CDS.2894, Acinetobacter_baumannii_ATCC_19606.fna_assembly.RAST.CDS.380, Acinetobacter_baumannii_ATCC_19606.fna_assembly.RAST.CDS.1863, Acinetobacter_baumannii_ATCC_19606.fna_assembly.RAST.CDS.3452, Acinetobacter_baumannii_ATCC_19606.fna_assembly.RAST.CDS.3595, Acinetobacter_baumannii_ATCC_19606.fna_assembly.RAST.CDS.2662